168.12 (emmamglass/PATHGENN): Phenylalanine metabolism
Organism: Treponema pallidum subsp. pertenue
4 reactions and 6 genes.
The model file names no subsystems; reactions are grouped by the subsystem or pathway that their identifiers have in BiGG, VMH, KEGG or MetaCyc, so a group may be only a fragment of its pathway.
Identifiers like vei:Veis_0353 are KEGG genes, often of other species, which seem to stand in for this genome's matching genes.

1. 2-phenylacetamide amidohydrolase, EC 3.5.1.4
   2-Phenylacetamide + H2O + H+ <=> PACT + NH3  (cytosol)
   Genes: vei:Veis_0353

2. Phenylacetate-Coa Ligase, EC 6.2.1.30
   ATP + CoA + PACT => Phenylacetyl-CoA + PPi + AMP + 2 H+  (cytosol)
   Genes: dwd:DSCW_47150 or dov:DSCO28_35770 or dba:Dbac_1405

3. Phenylalanine Transaminase, EC 2.6.1.1, 2.6.1.5, 2.6.1.57
   L-Glutamate + Phenylpyruvate <=> 2-Oxoglutarate + L-Phenylalanine  (cytosol)
   Genes: tpu:TPADAL_0223

4. Acetaldehyde Dehydrogenase (Acetylating), EC 1.2.1.10
   NAD + CoA + Acetaldehyde <=> NADH + Acetyl-CoA + H+  (cytosol)
   Genes: calo:Cal7507_3911